Viral life cycle - HIV-1 - Bifidobacterium longum subsp. longum F8
KEGG pathway blg03250
Organism: Bifidobacterium longum subsp. longum F8 (Prokaryotes > Bacteria > Actinomycetota > Bifidobacterium)
Derived from the reference map by orthology, which does not show that the pathway is active here.
Class: Genetic Information Processing > Information processing in viruses

Genes
  BIL_08140: Peptidyl-prolyl cis-trans isomerase (rotamase)-cyclophilin family [K03767; EC 5.2.1.8]
